One subsystem of JCP8151B.KEGGprot (emmamglass/reconstructor), a genome-scale metabolic model of an organism or community that the file does not name: 3 reactions and 3 genes.
The model file names no subsystems; reactions are grouped by the subsystem or pathway that their identifiers have in BiGG, VMH, KEGG or MetaCyc, so a group may be only a fragment of its pathway.
Gene identifiers with a prefix, such as vei:Veis_0353, appear to be sequence matches in KEGG and can belong to other species.

reaction | equation | compartment | EC | gene rule | PMID
nitrosobenzene:NADP+ oxidoreductase | Nitrobenzol + NADPH + H+ <=> Nitrosobenzene + H2O + NADP | cytosol | 1.7.1.- | ag:AAK26512 | -
hydroxylaminobenzene:NADP+ oxidoreductase | NADPH + H+ + Nitrosobenzene <=> N-Hydroxyarylamine + NADP | cytosol | 1.7.1.- | ag:AAK26512 | -
Acylamide aminohydrolase | Benzamide + H2O => Benzoate + NH3 | cytosol | 3.5.1.4 | vei:Veis_0353 or lagg:B0E33_10030 | -

Subsystem: Aminobenzoate degradation